Cardiolipin Biosynthesis CL(18:1(9Z)/22:5(4Z,7Z,10Z,13Z,16Z)/14:0/18:0) (PW298979)

Organism: Mus musculus
Category: Metabolic
Propagated by homology from PW217607

Description
Cardiolipin (CL) is an important component of the inner mitochondrial membrane where it constitutes about 20% of the total lipid composition. It is essential for the optimal function of numerous enzymes that are involved in mitochondrial energy metabolism (Wikipedia). Cardiolipin biosynthesis occurs mainly in the mitochondria, but there also exists an alternative synthesis route for CDP-diacylglycerol that takes place in the endoplasmic reticulum. This second route may supplement this pathway. All membrane-localized enzymes are coloured dark green in the image. First, dihydroxyacetone phosphate (or glycerone phosphate) from glycolysis is used by the cytosolic enzyme glycerol-3-phosphate dehydrogenase [NAD(+)] to synthesize sn-glycerol 3-phosphate. Second, the mitochondrial outer membrane enzyme glycerol-3-phosphate acyltransferase esterifies an acyl-group to the sn-1 position of sn-glycerol 3-phosphate to form 1-acyl-sn-glycerol 3-phosphate (lysophosphatidic acid or LPA). Third, the enzyme 1-acyl-sn-glycerol-3-phosphate acyltransferase converts LPA into phosphatidic acid (PA or 1,2-diacyl-sn-glycerol 3-phosphate) by esterifying an acyl-group to the sn-2 position of the glycerol backbone. PA is then transferred to the inner mitochondrial membrane to continue cardiolipin synthesis. Fourth, magnesium-dependent phosphatidate cytidylyltransferase catalyzes the conversion of PA into CDP-diacylglycerol. Fifth, CDP-diacylglycerol--glycerol-3-phosphate 3-phosphatidyltransferase synthesizes phosphatidylglycerophosphate (PGP). Sixth, phosphatidylglycerophosphatase and protein-tyrosine phosphatase dephosphorylates PGP to form phosphatidylglycerol (PG). Last, cardiolipin synthase catalyzes the synthesis of cardiolipin by transferring a phosphatidyl group from a second CDP-diacylglycerol to PG. It requires a divalent metal cation cofactor.

Reactions among these elements
1. Dihydroxyacetone phosphate + NADH => Glycerol 3-phosphate + NAD; catalyst: Glycerol-3-phosphate dehydrogenase [NAD(+)], cytoplasmic (Gpd1)
2. Oleoyl-CoA + Glycerol 3-phosphate => Coenzyme A + LysoPA(18:1(9Z)/0:0); catalyst: Glycerol-3-phosphate acyltransferase (Gpam), glycerol-3-phosphate acyltransferase
3. LysoPA(18:1(9Z)/0:0) + Osbondoyl-CoA => PA(18:1(9Z)/22:5(4Z,7Z,10Z,13Z,16Z)) + Coenzyme A; catalyst: 1-Acyl-sn-glycerol-3-phosphate acyltransferase epsilon (Agpat5)
4. Cytidine triphosphate + PA(18:1(9Z)/22:5(4Z,7Z,10Z,13Z,16Z)) => Pyrophosphate + CDP-DG(18:1(9Z)/22:5(4Z,7Z,10Z,13Z,16Z)); catalyst: Phosphatidate cytidylyltransferase 2 (Cds2)
5. CDP-DG(18:1(9Z)/22:5(4Z,7Z,10Z,13Z,16Z)) + Glycerol 3-phosphate => PGP(18:1(9Z)/22:5(4Z,7Z,10Z,13Z,16Z)) + Cytidine monophosphate; catalyst: CDP-diacylglycerol--glycerol-3-phosphate 3-phosphatidyltransferase, mitochondrial (Pgs1)

Proteins
Glycerol-3-phosphate dehydrogenase [NAD(+)], cytoplasmic (Gpd1, P13707); Glycerol-3-phosphate dehydrogenase [NAD(+)], cytoplasmic (Gpd1, Q5DTS5); 1-Acyl-sn-glycerol-3-phosphate acyltransferase epsilon (Agpat5, Q9D1E8); 1-acyl-sn-glycerol-3-phosphate acyltransferase epsilon (Agpat5, Q8CGN6); Phosphatidate cytidylyltransferase 2 (Cds2, Q99L43); Phosphatidate cytidylyltransferase 2 (Cds2, Q6NSU1); CDP-diacylglycerol--glycerol-3-phosphate 3-phosphatidyltransferase, mitochondrial (Pgs1, Q8BHF7); CDP-diacylglycerol--glycerol-3-phosphate 3-phosphatidyltransferase, mitochondrial (Pgs1, Q8R4R7); Phosphatidylglycerophosphatase and protein-tyrosine phosphatase 1 (Ptpmt1, Q66GT5); Phosphatidylglycerophosphatase and protein-tyrosine phosphatase 1 (Ptpmt1, Q9D622); Glycerol-3-phosphate acyltransferase; Cardiolipin synthase

Genes in the diagram
Gpam, Crls1

Metabolites
CDP-DG(14:0/18:0); CDP-DG(18:1(9Z)/22:5(4Z,7Z,10Z,13Z,16Z)); Coenzyme A; Cytidine monophosphate; Cytidine triphosphate; Dihydroxyacetone phosphate; Glycerol 3-phosphate; Hydrogen Ion; LysoPA(18:1(9Z)/0:0); NAD; NADH; Oleoyl-CoA; Osbondoyl-CoA; PA(18:1(9Z)/22:5(4Z,7Z,10Z,13Z,16Z)); PG(16:0/16:0); PGP(18:1(9Z)/22:5(4Z,7Z,10Z,13Z,16Z)); Phosphate; Pyrophosphate; Water